Vitamin B2 metabolism in Escherichia coli 2749250
Subsystem of AGORA2 Escherichia coli 2749250, a genome-scale metabolic model of Escherichia coli 2749250, version 2.01. It holds 16 reactions and 19 genes.

1. 3,4-Dihydroxy-2-butanone-4-phosphate synthase, EC 4.1.99.12
   D-ribulose 5-phosphate(2-) => 3,4-dihydroxy-2-butanone 4-phosphate + Formate + H+  (cytosol)
   Genes: 1116011.3.3543_6.peg

2. riboflavin synthase, EC 2.5.1.9
   4-(1-D-Ribitylamino)-5-aminouracil + 3,4-dihydroxy-2-butanone 4-phosphate => 6,7-Dimethyl-8-(1-D-ribityl)lumazine + 2 H2O + phosphate  (cytosol)
   Genes: 1116011.3.437_8.peg

3. riboflavin synthase, EC 2.5.1.9
   2 6,7-Dimethyl-8-(1-D-ribityl)lumazine => 4-(1-D-Ribitylamino)-5-aminouracil + Riboflavin  (cytosol)
   Genes: 1116011.3.1850_10.peg

4. CTP:riboflavin 5-phosphotransferase
   CTP + Riboflavin <=> CDP + FMN + H+  (cytosol)
   Genes: WP_001502923.1

5. Acid Phosphatase (FMN), EC 3.1.3.2
   FMN + H2O => phosphate + Riboflavin  (cytosol)
   Genes: WP_000114234.1 or WP_000985541.1

6. Riboflavin Kinase, EC 2.7.1.26
   ATP + Riboflavin => ADP + FMN + H+  (cytosol)
   Genes: 1116011.3.16_19_17.peg

7. FMN Adenylyltransferase, EC 2.7.7.2
   ATP + FMN + H+ => FAD + Diphosphate  (cytosol)
   Genes: 1116011.3.16_19_17.peg

8. FMN reductase, EC 1.5.1.29
   FMN + H+ + NADH => Reduced FMN + NAD+  (cytosol)
   Genes: WP_001028095.1 or EC2749250_RS19035

9. diaminohydroxyphosphoribosylaminopryrimidine deaminase (25drapp), EC 3.5.4.26
   2,5-Diamino-6-(ribosylamino)-4-(3H)-pyrimidinone 5-phosphate + H2O + H+ => 5-Amino-6-(5-phosphoribosylamino)uracil + Ammonium  (cytosol)
   Genes: 1116011.3.436_2_5.peg

10. 5-amino-6-(5-phosphoribosylamino)uracil reductase, EC 1.1.1.193
   5-Amino-6-(5-phosphoribosylamino)uracil + H+ + NADPH => 5-Amino-6-(5-phosphoribitylamino)uracil + NADP+  (cytosol)
   Genes: 1116011.3.436_2_5.peg

11. pyrimidine phosphatase, EC 3.1.3.-
   5-Amino-6-(5-phosphoribitylamino)uracil + H2O => 4-(1-D-Ribitylamino)-5-aminouracil + phosphate  (cytosol)

12. Ferroxidase, EC 1.16.3.1
   4 Fe2+ + 4 H+ + O2 => 4 Fe3+ + 2 H2O  (cytosol)
   Genes: EC2749250_RS19660

13. GTP cyclohydrolase II, EC 3.5.4.25
   GTP + 3 H2O => 2,5-Diamino-6-hydroxy-4-(5-phosphoribosylamino)-pyrimidine + Formate + 2 H+ + Diphosphate  (cytosol)
   Genes: 1116011.3.1461.peg

14. diaminohydroxyphosphoribosylaminopyrimidine deaminase, EC 3.5.4.26
   2,5-Diamino-6-hydroxy-4-(5-phosphoribosylamino)-pyrimidine + H2O + H+ => 5-Amino-6-(5-phosphoribosylamino)uracil + Ammonium  (cytosol)
   Genes: (EC2749250_RS21785 and EC2749250_RS21785) or (EC2749250_RS08550 or WP_001295158.1)

15. GTP diphosphokinase, EC 2.7.6.5
   ATP + GTP => AMP + Guanosine 3-diphosphate 5-triphosphate + H+  (cytosol)
   Genes: EC2749250_RS09070 or EC2749250_RS04875

16. 5-Nucleotidase (dTMP), EC 3.1.3.35, 3.1.3.5, 3.1.3.89
   H2O + NMN => phosphate + N-Ribosylnicotinamide  (cytosol)
   Genes: EC2749250_RS21440 or EC2749250_RS03355